Cardiolipin Biosynthesis CL(i-13:0/i-15:0/i-21:0/i-12:0) (SMP0058139, PW059064)

Organism: Homo sapiens
Category: Metabolite Pathway / Disease

Description
Cardiolipin (CL) is an important component of the inner mitochondrial membrane where it constitutes about 20% of the total lipid composition. It is essential for the optimal function of numerous enzymes that are involved in mitochondrial energy metabolism. (Wikipedia) Cardiolipin biosynthesis occurs mainly in the mitochondria, but there also exists an alternative synthesis route for CDP-diacylglycerol that takes place in the endoplasmic reticulum. This second route may supplement this pathway. All membrane-localized enzymes are coloured dark green in the image. First, dihydroxyacetone phosphate (or glycerone phosphate) from glycolysis is used by the cytosolic enzyme glycerol-3-phosphate dehydrogenase [NAD(+)] to synthesize sn-glycerol 3-phosphate. Second, the mitochondrial outer membrane enzyme glycerol-3-phosphate acyltransferase esterifies an acyl-group to the sn-1 position of sn-glycerol 3-phosphate to form 1-acyl-sn-glycerol 3-phosphate (lysophosphatidic acid or LPA). Third, the enzyme 1-acyl-sn-glycerol-3-phosphate acyltransferase converts LPA into phosphatidic acid (PA or 1,2-diacyl-sn-glycerol 3-phosphate) by esterifying an acyl-group to the sn-2 position of the glycerol backbone. PA is then transferred to the inner mitochondrial membrane to continue cardiolipin synthesis. Fourth, magnesium-dependent phosphatidate cytidylyltransferase catalyzes the conversion of PA into CDP-diacylglycerol. Fifth, CDP-diacylglycerol--glycerol-3-phosphate 3-phosphatidyltransferase synthesizes phosphatidylglycerophosphate (PGP). Sixth, phosphatidylglycerophosphatase and protein-tyrosine phosphatase dephosphorylates PGP to form phosphatidylglycerol (PG). Last, cardiolipin synthase catalyzes the synthesis of cardiolipin by transferring a phosphatidyl group from a second CDP-diacylglycerol to PG. It requires a divalent metal cation cofactor. Newly synthesized cardiolipins undergo remodeling, a process carried out by the enzyme tafazzin. A mutated tafazzin gene disrupts this post-synthetic remodeling and causes Barth syndrome (BTHS), an X-linked human disease (PMID: 16973164). BTHS patients seem to lack acyl specificity and consequently, many potential cardiolipin species can exist (PMID: 16226238).

Proteins
Phosphatidate cytidylyltransferase 2 (CDS2, O95674); Cardiolipin synthase (CRLS1, Q9UJA2); CDP-diacylglycerol--glycerol-3-phosphate 3-phosphatidyltransferase, mitochondrial (PGS1, Q32NB8); Glycerol-3-phosphate acyltransferase 1, mitochondrial (GPAM, Q9HCL2); Glycerol-3-phosphate dehydrogenase [NAD(+)], cytoplasmic (GPD1, P21695); Phosphatidylglycerophosphatase and protein-tyrosine phosphatase 1 (PTPMT1, Q8WUK0); 1-acyl-sn-glycerol-3-phosphate acyltransferase epsilon (AGPAT5, Q9NUQ2)

Metabolites
CDP-DG(i-13:0/i-15:0); CDP-DG(i-21:0/i-12:0); CL(i-13:0/i-15:0/i-21:0/i-12:0); Coenzyme A; Cytidine monophosphate; Cytidine triphosphate; Dihydroxyacetone phosphate; Glycerol 3-phosphate; Hydrogen Ion; Isopentadecanoyl-CoA; Isotridecanoyl-CoA; LPA(i-13:0/0:0); NAD; NADH; PA(i-13:0/i-15:0); PG(i-13:0/i-15:0); PGP(i-13:0/i-15:0); Phosphate; Pyrophosphate; Water

Steps
1. NADH + Dihydroxyacetone phosphate + Hydrogen Ion => NAD + Glycerol 3-phosphate; catalysed by Glycerol-3-phosphate dehydrogenase [NAD(+)], cytoplasmic (GPD1)
2. Isotridecanoyl-CoA + Glycerol 3-phosphate => Coenzyme A + LPA(i-13:0/0:0); catalysed by Glycerol-3-phosphate acyltransferase 1, mitochondrial (GPAM)
3. LPA(i-13:0/0:0) + Isopentadecanoyl-CoA => Coenzyme A + PA(i-13:0/i-15:0); catalysed by 1-acyl-sn-glycerol-3-phosphate acyltransferase epsilon (AGPAT5)
4. PA(i-13:0/i-15:0) + Cytidine triphosphate => CDP-DG(i-13:0/i-15:0) + Pyrophosphate; catalysed by Phosphatidate cytidylyltransferase 2 (CDS2); EC 2.7.7.41
5. CDP-DG(i-13:0/i-15:0) + Glycerol 3-phosphate => Cytidine monophosphate + PGP(i-13:0/i-15:0); catalysed by CDP-diacylglycerol--glycerol-3-phosphate 3-phosphatidyltransferase, mitochondrial (PGS1); EC 2.7.8.5
6. Water + PGP(i-13:0/i-15:0) => PG(i-13:0/i-15:0) + Phosphate; catalysed by Phosphatidylglycerophosphatase and protein-tyrosine phosphatase 1 (PTPMT1)
7. PG(i-13:0/i-15:0) + CDP-DG(i-21:0/i-12:0) => CL(i-13:0/i-15:0/i-21:0/i-12:0) + Cytidine monophosphate; catalysed by Cardiolipin synthase (CRLS1)

Linked pathways
Glycolysis via Dihydroxyacetone phosphate

References
PMID 16678169, PMID 21173190, PMID 22409430, PMID 18238778, PMID 16460752, PMID 24549054, PMID 7772607, PMID 14702039, PMID 17974005